# De Novo Triacylglycerol Biosynthesis TG(22:2(13Z,16Z)/22:5(7Z,10Z,13Z,16Z,19Z)/22:5(4Z,7Z,10Z,13Z,16Z)) (PW139945)

Organism: Mus musculus
Category: Metabolic
Propagated by homology from PW026078

## Description
A triglyceride (TG, triacylglycerol, TAG, or triacylglyceride) is an ester derived from glycerol and three fatty acids. Triglycerides are the main constituents of body fat in humans and other animals, as well as vegetable fat. They are also present in the blood to enable the bidirectional transference of adipose fat and blood glucose from the liver, and are a major component of human skin oils. (Wikipedia) De novo biosynthesis of triglycerides is also known as the phosphatidic acid pathway, and it is mainly associated with the liver and adipose tissue. All membrane-localized enzymes are coloured dark green in the image. First, dihydroxyacetone phosphate (or glycerone phosphate) from glycolysis is used by the cytosolic enzyme glycerol-3-phosphate dehydrogenase [NAD(+)] to synthesize sn-glycerol 3-phosphate. Second, the mitochondrial outer membrane enzyme glycerol-3-phosphate acyltransferase esterifies an acyl-group to the sn-1 position of sn-glycerol 3-phosphate to form 1-acyl-sn-glycerol 3-phosphate (lysophosphatidic acid or LPA). The next three steps are localized to the endoplasmic reticulum membrane. The enzyme 1-acyl-sn-glycerol-3-phosphate acyltransferase converts LPA into phosphatidic acid (1,2-diacyl-sn-glycerol 3-phosphate) by esterifying an acyl-group to the sn-2 position of the glycerol backbone. Next, magnesium-dependent phosphatidate phosphatase catalyzes the conversion of phosphatidic acid into diacylglycerol. Last, the enzyme diacylglycerol O-acyltransferase synthesizes triacylglycerol from diacylglycerol and a fatty acyl-CoA.

## Reactions among these elements
1. Dihydroxyacetone phosphate + NADH => Glycerol 3-phosphate + NAD; enzyme: Glycerol-3-phosphate dehydrogenase [NAD(+)], cytoplasmic (Gpd1)
2. Docosadienoyl-CoA + Glycerol 3-phosphate => Coenzyme A + LysoPA(22:2(13Z,16Z)/0:0); enzyme: Glycerol-3-phosphate acyltransferase (Gpam)
3. LysoPA(22:2(13Z,16Z)/0:0) + Clupanodonoyl-CoA => Coenzyme A + PA(22:2(13Z,16Z)/22:5(7Z,10Z,13Z,16Z,19Z)); enzyme: 1-Acyl-sn-glycerol-3-phosphate acyltransferase (Agpat2)
4. PA(22:2(13Z,16Z)/22:5(7Z,10Z,13Z,16Z,19Z)) + Water => DG(22:2(13Z,16Z)/22:5(7Z,10Z,13Z,16Z,19Z)/0:0) + Phosphate; enzyme: Phosphatidate phosphatase (Lpin1)
5. DG(22:2(13Z,16Z)/22:5(7Z,10Z,13Z,16Z,19Z)/0:0) + Osbondoyl-CoA => TG(22:2(13Z,16Z)/22:5(7Z,10Z,13Z,16Z,19Z)/22:5(4Z,7Z,10Z,13Z,16Z)) + Coenzyme A; enzyme: Diacylglycerol O-acyltransferase

## Proteins
Glycerol-3-phosphate dehydrogenase [NAD(+)], cytoplasmic (Gpd1, P13707); Glycerol-3-phosphate dehydrogenase [NAD(+)], cytoplasmic (Gpd1, Q5DTS5); Glycerol-3-phosphate acyltransferase; 1-acyl-sn-glycerol-3-phosphate acyltransferase

## Genes in the diagram
Gpam, Agpat1, Lpin1, Dgat1

## Metabolites
Clupanodonoyl-CoA; Coenzyme A; DG(22:2(13Z,16Z)/22:5(7Z,10Z,13Z,16Z,19Z)/0:0); Dihydroxyacetone phosphate; Docosadienoyl-CoA; Glycerol 3-phosphate; Hydrogen Ion; LysoPA(22:2(13Z,16Z)/0:0); NAD; NADH; Osbondoyl-CoA; PA(22:2(13Z,16Z)/22:5(7Z,10Z,13Z,16Z,19Z)); Phosphate; TG(22:2(13Z,16Z)/22:5(7Z,10Z,13Z,16Z,19Z)/22:5(4Z,7Z,10Z,13Z,16Z)); Water